Organism: Mus musculus
Category: Metabolic
Propagated by homology from PW020595

## Description
A triglyceride (TG, triacylglycerol, TAG, or triacylglyceride) is an ester derived from glycerol and three fatty acids. Triglycerides are the main constituents of body fat in humans and other animals, as well as vegetable fat. They are also present in the blood to enable the bidirectional transference of adipose fat and blood glucose from the liver, and are a major component of human skin oils. (Wikipedia) De novo biosynthesis of triglycerides is also known as the phosphatidic acid pathway, and it is mainly associated with the liver and adipose tissue. All membrane-localized enzymes are coloured dark green in the image. First, dihydroxyacetone phosphate (or glycerone phosphate) from glycolysis is used by the cytosolic enzyme glycerol-3-phosphate dehydrogenase [NAD(+)] to synthesize sn-glycerol 3-phosphate. Second, the mitochondrial outer membrane enzyme glycerol-3-phosphate acyltransferase esterifies an acyl-group to the sn-1 position of sn-glycerol 3-phosphate to form 1-acyl-sn-glycerol 3-phosphate (lysophosphatidic acid or LPA). The next three steps are localized to the endoplasmic reticulum membrane. The enzyme 1-acyl-sn-glycerol-3-phosphate acyltransferase converts LPA into phosphatidic acid (1,2-diacyl-sn-glycerol 3-phosphate) by esterifying an acyl-group to the sn-2 position of the glycerol backbone. Next, magnesium-dependent phosphatidate phosphatase catalyzes the conversion of phosphatidic acid into diacylglycerol. Last, the enzyme diacylglycerol O-acyltransferase synthesizes triacylglycerol from diacylglycerol and a fatty acyl-CoA.

## Reactions among these elements
1. Dihydroxyacetone phosphate + NADH => Glycerol 3-phosphate + NAD; catalyst: Glycerol-3-phosphate dehydrogenase [NAD(+)], cytoplasmic (Gpd1)
2. Docosanoyl-CoA + Glycerol 3-phosphate => Coenzyme A + LysoPA(22:0/0:0); catalyst: Glycerol-3-phosphate acyltransferase (Gpam)
3. LysoPA(22:0/0:0) + Gondoyl-CoA => Coenzyme A + PA(22:0/20:1(11Z)); catalyst: 1-Acyl-sn-glycerol-3-phosphate acyltransferase
4. PA(22:0/20:1(11Z)) + Water => DG(22:0/20:1(11Z)/0:0) + Phosphate; catalyst: Phosphatidate phosphatase
5. DG(22:0/20:1(11Z)/0:0) + Docosanoyl-CoA => TG(22:0/20:1(11Z)/22:0) + Coenzyme A; catalyst: Diacylglycerol O-acyltransferase

## Proteins
Glycerol-3-phosphate dehydrogenase [NAD(+)], cytoplasmic (Gpd1, P13707)

## Metabolites
Coenzyme A; DG(22:0/20:1(11Z)/0:0); Dihydroxyacetone phosphate; Docosanoyl-CoA; Glycerol 3-phosphate; Gondoyl-CoA; Hydrogen Ion; LysoPA(22:0/0:0); NAD; NADH; PA(22:0/20:1(11Z)); Phosphate; TG(22:0/20:1(11Z)/22:0); Water

Pathway: De Novo Triacylglycerol Biosynthesis TG(22:0/20:1(11Z)/22:0) (PW135779)